Odoribacter_splanchnicus_1651_6_DSM_20712 (opencobra/cobratoolbox): Tryptophan metabolism
Organism: Odoribacter splanchnicus
10 reactions and 9 genes.

1. acetyl-CoA C-acetyltransferase, EC 2.3.1.9
   2 Acetyl-CoA <-> CoA + Acetoacetyl-CoA  (cytosol)

2. anthranilate synthase, EC 4.1.3.27
   chorismate + L-glutamine -> H+ + L-glutamate(1-) + pyruvate + anthranilate  (cytosol)
   Genes: 709991.5.peg.858 and 709991.5.peg.859

3. anthranilate phosphoribosyltransferase, EC 2.4.2.18
   anthranilate + 5-Phospho-alpha-D-ribose 1-diphosphate -> Diphosphate + N-(5-Phospho-D-ribosyl)anthranilate  (cytosol)
   Genes: 709991.5.peg.857

4. phosphoribosylanthranilate isomerase, EC 5.3.1.24
   N-(5-Phospho-D-ribosyl)anthranilate <-> 1-(2-Carboxyphenylamino)-1-deoxy-D-ribulose 5-phosphate  (cytosol)
   Genes: 709991.3.peg.798

5. indole-3-glycerol-phosphate synthase, EC 4.1.1.48
   H+ + 1-(2-Carboxyphenylamino)-1-deoxy-D-ribulose 5-phosphate -> H2O + CO2 + C-(3-Indolyl)-glycerol 3-phosphate  (cytosol)
   Genes: 709991.5.peg.856

6. tryptophan synthase (indoleglycerol phosphate), EC 4.2.1.20
   L-serine + C-(3-Indolyl)-glycerol 3-phosphate -> H2O + Glyceraldehyde 3-phosphate + L-tryptophan  (cytosol)
   Genes: 709991.5.peg.3456 or (709991.5.peg.813 and 709991.5.peg.860)

7. (1S,2R)-1-C-(indol-3-yl)glycerol 3-phosphate
   C-(3-Indolyl)-glycerol 3-phosphate <-> Glyceraldehyde 3-phosphate + Indole  (cytosol)
   Genes: 709991.5.peg.3456 or (709991.5.peg.813 and 709991.5.peg.860)

8. Tryptophanase (L-tryptophan), EC 4.1.99.1
   H2O + L-tryptophan <-> Ammonium + pyruvate + Indole  (cytosol)
   Genes: 709991.5.peg.1942

9. Tryptophan synthase (indole), reversible
   L-serine + Indole <-> H2O + L-tryptophan  (cytosol)
   Genes: 709991.5.peg.3456 or (709991.5.peg.813 and 709991.5.peg.860)

10. anthranilate synthase 2, EC 4.1.3.27
   Ammonium + chorismate -> H+ + H2O + pyruvate + anthranilate  (cytosol)
   Genes: 709991.5.peg.858 and 709991.5.peg.859

Genes: 709991.5.peg.857, 709991.5.peg.858, 709991.5.peg.859, 709991.5.peg.856, 709991.3.peg.798, 709991.5.peg.1942, 709991.5.peg.3456, 709991.5.peg.813, 709991.5.peg.860